filtered-Reactions.tbl (DriesClose/Validation-PaRMMoSaHN): genome-scale metabolic model of an organism or community that the file does not name (continued)
- L-serine degradation: 3, 2
- L-threonine degradation I: 3, 6
- PWY-8443: 3, 4
- 2-deoxy-D-ribose degradation I: 3, 5
- pyruvate fermentation to acetone: 3, 3
- isopropanol biosynthesis (engineered): 3, 3
- 2-deoxy-D-ribose degradation II: 3, 2
- L-ornithine biosynthesis II: 3, 2
- L-Ndelta-acetylornithine biosynthesis: 3, 2
- glutaminyl-tRNAgln biosynthesis via transamidation: 3, 3
- L-ornithine biosynthesis I: 3, 3
- D-galactose detoxification: 3, 1
- UDP-alpha-D-galactose biosynthesis: 3, 1
- trehalose degradation II (cytosolic): 3, 1
- L-lysine degradation I: 3, 1
- L-lysine degradation X: 3, 1
- dipicolinate biosynthesis: 3, 4
- L-homocysteine biosynthesis: 3, 4
- S-methyl-5-thio-alpha-D-ribose 1-phosphate degradation II: 3, 4
- S-methyl-5-thio-alpha-D-ribose 1-phosphate degradation III: 3, 4
- L-phenylalanine degradation II (anaerobic): 3, 2
- rosmarinic acid biosynthesis I: 3, 7
- L-tyrosine degradation I: 3, 3
- L-lysine biosynthesis IV: 3, 3
- D-xylose degradation IV: 3, 7
- L-arabinose degradation IV: 3, 7
- CMP-legionaminate biosynthesis I: 3, 2
- aliphatic glucosinolate biosynthesis, side chain elongation cycle: 3, 1
- phosphate acquisition: 3, 1
- D-glucosaminate degradation: 3, 5
- 5-aminoimidazole ribonucleotide biosynthesis I: 3, 4
- 5-aminoimidazole ribonucleotide biosynthesis II: 3, 4
- inosine-5'-phosphate biosynthesis I: 3, 1
- inosine-5'-phosphate biosynthesis II: 3, 1
- inosine-5'-phosphate biosynthesis III: 3, 1
- L-isoleucine biosynthesis V: 3, 1
- L-valine degradation III (oxidative Stickland reaction): 3, 1
- PWY-8184: 3, 1
- L-leucine degradation V (oxidative Stickland reaction): 3, 1
- L-alanine biosynthesis I: 3, 1
- L-leucine degradation IV (Stickland reaction): 3, 1
- L-histidine degradation I: 3, 9
- L-histidine degradation VI: 3, 9
- L-histidine degradation II: 3, 9
- L-histidine degradation III: 3, 9
- L-serine biosynthesis I: 3, 2
- trehalose biosynthesis IV: 3, 4
- D-arabinose degradation II: 3, 1
- stellatic acid biosynthesis: 3, 1
- chorismate biosynthesis from 3-dehydroquinate: 3, 3
- L-tyrosine biosynthesis II: 3, 3
- L-phenylalanine biosynthesis II: 3, 3
- L-tyrosine biosynthesis III: 3, 3
- L-idonate degradation: 3, 6
- pyrimidine deoxyribonucleosides degradation: 3, 2
- spermidine biosynthesis I: 3, 1
- PYR-TO-BUT-NADPH: 3, 4
- N-acetyl-D-galactosamine degradation: 3, 4
- D-galactosamine and N-acetyl-D-galactosamine degradation: 3, 4
- fucose degradation: 3, 5
- phosphopantothenate biosynthesis I: 3, 1
- phosphopantothenate biosynthesis II: 3, 1
- siroheme biosynthesis: 3, 1
- factor 430 biosynthesis: 3, 1
- bile acid biosynthesis, neutral pathway: 3, 0
- 4-amino-2-methyl-5-diphosphomethylpyrimidine biosynthesis: 3, 2
- succinate fermentation to butanoate: 3, 2
- mannitol degradation II: 3, 1
- thioredoxin pathway: 3, 4
- glyoxylate assimilation: 3, 3
- glycolate and glyoxylate degradation I: 2, 3
- oleandomycin activation/inactivation: 2, 20
- NA-F0F1ATPSYN: 2, 17
- arsenate detoxification I: 2, 20
- PI-ABC-TRANS: 2, 20
- glutathione-peroxide redox reactions: 2, 1
- NAD salvage pathway III (to nicotinamide riboside): 2, 2
- polyphosphate metabolism: 2, 1
- flavin biosynthesis III (fungi): 2, 1
- flavin biosynthesis IV (mammalian): 2, 1
- flavin biosynthesis I (bacteria and plants): 2, 1
- ethylene biosynthesis I (plants): 2, 3
- L-methionine degradation I (to L-homocysteine): 2, 3
- S-adenosyl-L-methionine cycle II: 2, 3
- 2'-deoxymugineic acid phytosiderophore biosynthesis: 2, 3
- S-adenosyl-L-methionine salvage I: 2, 3
- S-adenosyl-L-methionine biosynthesis: 2, 3
- PWY-6151-GS: 2, 3
- L-carnitine degradation III: 2, 6
- chitin degradation to ethanol: 2, 6
- L-malate degradation II: 2, 6
- hypoglycin biosynthesis: 2, 3
- 2-aminoethylphosphonate degradation I: 2, 3
- 2-hydroxypenta-2,4-dienoate degradation: 2, 3
- L-threonine degradation IV: 2, 3
- triethylamine degradation: 2, 3
- sulfoacetaldehyde degradation IV: 2, 3
- mevalonate pathway II (archaea): 2, 1
- mevalonate pathway III (archaea): 2, 1
- mevalonate pathway IV (archaea): 2, 1
- ketolysis: 2, 1
- isoprene biosynthesis II (engineered): 2, 1
- mevalonate pathway I: 2, 1
- acetoacetate degradation (to acetyl CoA): 2, 1
- L-glutamate biosynthesis II: 2, 8
- L-glutamate degradation X: 2, 8
- ammonia assimilation cycle III: 2, 2
- L-glutamine degradation I: 2, 2
- L-glutamate biosynthesis I: 2, 2
- L-arabinose degradation III: 2, 5
- D-xylose degradation III: 2, 5
- D-xylose degradation V: 2, 5
- D-galactarate degradation II: 2, 3
- D-arabinose degradation III: 2, 3
- teichuronic acid biosynthesis (B. subtilis 168): 2, 3
- reductive glycine pathway of autotrophic CO2 fixation: 2, 3
- lactate fermentation to acetate, CO2 and hydrogen (Desulfovibrionales): 2, 3
- purine nucleobases degradation I (anaerobic): 2, 2
- ectoine biosynthesis: 2, 2
- 3-dehydroquinate biosynthesis II (archaea): 2, 2
- spermidine biosynthesis II: 2, 2
- norspermidine biosynthesis: 2, 2
- grixazone biosynthesis: 2, 2
- L-methionine biosynthesis IV: 2, 2
- cremeomycin biosynthesis: 2, 2
- PWY-6559-2: 2, 2
- L-arginine degradation III (arginine decarboxylase/agmatinase pathway): 2, 3
- putrescine biosynthesis I: 2, 3
- UTP and CTP dephosphorylation I: 2, 1
- UTP and CTP dephosphorylation II: 2, 1
- (S)-reticuline biosynthesis I: 2, 2
- L-tryptophan degradation VIII (to tryptophol): 2, 2
- L-tyrosine degradation II: 2, 2
- indole-3-acetate biosynthesis II: 2, 2
- 4-hydroxyphenylpyruvate biosynthesis: 2, 2
- L-tyrosine degradation IV (to 4-methylphenol): 2, 2
- atromentin biosynthesis: 2, 2
- indole-3-acetate biosynthesis VI (bacteria): 2, 2
- L-tryptophan degradation IV (via indole-3-lactate): 2, 2
- naringenin biosynthesis (engineered): 2, 5
- coumarins biosynthesis (engineered): 2, 5
- L-histidine degradation V: 2, 2
- pyruvate fermentation to lactate: 2, 2
- chitin degradation I (archaea): 2, 1
- CDP-diacylglycerol biosynthesis II: 2, 1
- CDP-diacylglycerol biosynthesis I: 2, 1
- CDP-diacylglycerol biosynthesis III: 2, 1
- putrescine degradation IV: 2, 1
- putrescine degradation V: 2, 1
- nicotine degradation I (pyridine pathway): 2, 1
- 4-aminobutanoate degradation I: 2, 1
- 4-aminobutanoate degradation III: 2, 1
- 4-aminobutanoate degradation II: 2, 1
- pyruvate fermentation to propanoate I: 2, 2
- folate transformations I: 2, 2
- glycine betaine degradation II (mammalian): 2, 2
- glycine biosynthesis I: 2, 2
- acridone alkaloid biosynthesis: 2, 3
- 4-hydroxy-2(1H)-quinolone biosynthesis: 2, 3
- glycerol degradation II: 2, 2
- phospholipid remodeling (phosphatidylethanolamine, yeast): 2, 1
- ribose phosphorylation: 2, 1
- pyrimidine ribonucleosides salvage II: 2, 2
- pyrimidine ribonucleosides salvage III: 2, 2
- nitric oxide biosynthesis II (mammals): 2, 2
- canavanine biosynthesis: 2, 2
- 4-hydroxymandelate degradation: 2, 0
- 4-hydroxybenzoate biosynthesis IV (plants): 2, 0
- mevalonate degradation: 2, 0
- L-serine biosynthesis II: 2, 3
- 4-nitrotoluene degradation I: 2, 1
- p-cymene degradation to p-cumate: 2, 1
- (-)-dehydrodiconiferyl alcohol degradation: 2, 1
- lactate biosynthesis (archaea): 2, 2
- aminopropanol phosphate biosynthesis II: 2, 9
- L-threonine biosynthesis: 2, 2
- Rapoport-Luebering glycolytic shunt: 2, 2
- pentose phosphate pathway (non-oxidative branch): 2, 1
- pentose phosphate pathway (partial): 2, 1
- alginate degradation: 2, 1
- 2-deoxy-D-glucose 6-phosphate degradation: 2, 3
- trans, trans-farnesyl diphosphate biosynthesis: 2, 1
- all-trans-farnesol biosynthesis: 2, 1
- bisabolene biosynthesis (engineered): 2, 1
- nicotinate degradation III: 2, 8
- propanoyl CoA degradation I: 2, 1
- L-lysine degradation XI (mammalian): 2, 3
- methyl phomopsenoate biosynthesis: 2, 1
- fructose degradation: 2, 3
- N-acetylneuraminate and N-acetylmannosamine degradation I: 2, 1
- pyrimidine deoxyribonucleosides salvage: 2, 1
- glycerol degradation III: 2, 4
- dTDP-N-acetylthomosamine biosynthesis: 2, 3
- serotonin and melatonin biosynthesis: 2, 1
- L-arginine degradation IX (arginine:pyruvate transaminase pathway): 2, 4
- lactose and galactose degradation I: 2, 4
- hydroxymethylpyrimidine salvage: 2, 1
- thiamine salvage IV (yeast): 2, 1
- L-selenocysteine biosynthesis I (bacteria): 2, 2
- L-selenocysteine biosynthesis II (archaea and eukaryotes): 2, 2
- iso-bile acids biosynthesis I: 2, 3
- bile acids 3-O-epimerization: 2, 3
- phytosterol biosynthesis (plants): 2, 1
- ergosterol biosynthesis I: 2, 1
- 24-epi-campesterol, fucosterol, and clionasterol biosynthesis (diatoms): 2, 1
- phenyl adenosylcobamide biosynthesis from adenosylcobinamide-GDP: 2, 1
- 4-methylphenyl adenosylcobamide biosynthesis from adenosylcobinamide-GDP: 2, 1
- adenosylcobalamin biosynthesis from adenosylcobinamide-GDP II: 2, 1
- LNT-DEGRADATION: 2, 1
- D-galactarate degradation I: 2, 3
- mycothiol oxidation: 2, 1
- adenosylcobinamide-GDP biosynthesis from cobyrinate a,c-diamide: 2, 1
- adenosylcobinamideGDP salvage from cobinamide II: 2, 1
- candicidin biosynthesis: 2, 1
- glycogen biosynthesis II (from UDP-D-Glucose): 2, 2
- iso-bile acids biosynthesis II: 2, 3
- L-alanine biosynthesis III: 2, 2
- molybdopterin biosynthesis: 2, 2
- [2Fe-2S] iron-sulfur cluster biosynthesis: 2, 2
- tRNA-uridine 2-thiolation and selenation (bacteria): 2, 2
- bis(guanylyl molybdopterin) cofactor sulfurylation: 2, 2
- cytidylyl molybdenum cofactor sulfurylation: 2, 2
- pyruvate fermentation to acetoin III: 1, 2
- pyruvate fermentation to acetate VIII: 1, 2
- acetaldehyde biosynthesis II: 1, 2
- long chain fatty acid ester synthesis (engineered): 1, 2
- alkylnitronates degradation: 1, 1
- dipyrromethane cofactor biosynthesis: 1, 1
- PWY2B4Q-9: 1, 17
- PWY-8421: 1, 17
- PWY-8422: 1, 17
- PWY-8423: 1, 17
- poly(ribitol phosphate) wall teichoic acid biosynthesis I (B. subtilis): 1, 17
- poly(ribitol phosphate) wall teichoic acid biosynthesis II (S. aureus): 1, 17
- poly(3-O-beta-D-glucopyranosyl-N-acetylgalactosamine 1-phosphate) wall teichoic acid biosynthesis: 1, 17
- poly(glycerol phosphate) wall teichoic acid biosynthesis: 1, 17
- L-glutamate biosynthesis IV: 1, 7
- L-glutamine degradation II: 1, 7
- reductive acetyl coenzyme A pathway I (homoacetogenic bacteria): 1, 3
- carbon tetrachloride degradation II: 1, 3
- guadinomine B biosynthesis: 1, 3
- flavin biosynthesis II (archaea): 1, 1
- acetyl-CoA biosynthesis II (NADP-dependent pyruvate dehydrogenase): 1, 2
- L-alanine degradation II (to D-lactate): 1, 1
- L-glutamate degradation I: 1, 1
- ethene biosynthesis IV (engineered): 1, 1
- L-glutamate biosynthesis III: 1, 7
- trans-4-hydroxy-L-proline degradation II: 1, 1
- D-galacturonate degradation II: 1, 1
- D-glucarate degradation II: 1, 1
- D-glucuronate degradation II: 1, 1
- L-lyxonate degradation: 1, 1
- oxalate degradation IV: 1, 1
- UDP-alpha-D-glucuronate biosynthesis (from UDP-glucose): 1, 2
- UDP-beta-L-rhamnose biosynthesis: 1, 1
- methanogenesis from acetate: 1, 1
- acetate and ATP formation from acetyl-CoA I: 1, 1
- pyruvate fermentation to acetate II: 1, 1
- glycine degradation (Stickland reaction): 1, 1
- L-alanine degradation I: 1, 1
- ansatrienin biosynthesis: 1, 1
- PWY-8072: 1, 1
- UDP-N-acetyl-D-galactosamine biosynthesis I: 1, 1
- aminopropylcadaverine biosynthesis: 1, 0
- PWY0-1601: 1, 0
- lupanine biosynthesis: 1, 0
- desferrioxamine E biosynthesis: 1, 0
- desferrioxamine B biosynthesis: 1, 0
- bisucaberin biosynthesis: 1, 0
- L-asparagine biosynthesis II: 1, 1
- L-asparagine degradation I: 1, 1
- PWY-8402: 1, 1
- L-aspartate degradation II (aerobic): 1, 1
- L-aspartate degradation III (anaerobic): 1, 1
- PWY-8419: 1, 1
- 5,6-dimethylbenzimidazole biosynthesis I (aerobic): 1, 1
- roseoflavin biosynthesis: 1, 1
- L-arginine degradation X (arginine monooxygenase pathway): 1, 1
- L-arginine degradation IV (arginine decarboxylase/agmatine deiminase pathway): 1, 2
- arginine dependent acid resistance: 1, 2
- putrescine biosynthesis II: 1, 2
- spermidine biosynthesis III: 1, 2
- suberin monomers biosynthesis: 1, 5
- phenylpropanoid biosynthesis, initial reactions: 1, 5
- ephedrine biosynthesis: 1, 5
- trans-cinnamoyl-CoA biosynthesis: 1, 5
- avenanthramide biosynthesis: 1, 5
- jadomycin biosynthesis: 1, 2
- L-cysteine degradation II: 1, 2
- 4-methylcatechol degradation (ortho cleavage): 1, 1
- 3-oxoadipate degradation: 1, 1
- glycerol-3-phosphate shuttle: 1, 1
- phosphatidate biosynthesis (yeast): 1, 1
- glycerol degradation I: 1, 2
- L-cysteine biosynthesis VIII (Thermococcus kodakarensis): 1, 2
- PWY-8359: 1, 1
- PWY-8120: 1, 0
- beta-alanine degradation I: 1, 0
- pyrimidine nucleobases salvage I: 1, 1
- glycerol degradation V: 1, 1
- L-citrulline degradation: 1, 0
- L-ornithine degradation II (Stickland reaction): 1, 0
- methylglyoxal degradation V: 1, 1
- L-rhamnose degradation II: 1, 1
- L-lactaldehyde degradation (aerobic): 1, 1
- L-threonine degradation III (to methylglyoxal): 1, 8
- L-threonine degradation II: 1, 8
- UDP-beta-L-arabinose biosynthesis I (from UDP-alpha-D-xylose): 1, 1
- myo-inositol degradation I: 1, 1
- D-xylose degradation I: 1, 5
- D-arabitol degradation: 1, 5
- xylitol degradation: 1, 5
- geranyl diphosphate biosynthesis: 1, 1
- mono-trans, poly-cis decaprenyl phosphate biosynthesis: 1, 1
- (3S)-linalool biosynthesis: 1, 1
- linalool biosynthesis I: 1, 1
- ipsdienol biosynthesis: 1, 1
- viridicatumtoxin biosynthesis: 1, 1
- (3R)-linalool biosynthesis: 1, 1
- drosopterin and aurodrosopterin biosynthesis: 1, 1
- bacilysin biosynthesis: 1, 1
- 4-aminobenzoate biosynthesis: 1, 3
- chloramphenicol biosynthesis: 1, 3
- 3-dimethylallyl-4-hydroxybenzoate biosynthesis: 1, 1
- D-gluconate degradation: 1, 5
- sorbitol biosynthesis II: 1, 5
- L-lysine biosynthesis V: 1, 2
- L-lysine degradation V: 1, 2
- L-lysine degradation II (L-pipecolate pathway): 1, 2
- geranylgeranyl diphosphate biosynthesis: 1, 1
- fusicoccin A biosynthesis: 1, 1
- plaunotol biosynthesis: 1, 1
- paspaline biosynthesis: 1, 1
- brassicicene C biosynthesis: 1, 1
- ophiobolin F biosynthesis: 1, 1
- ferrichrome A biosynthesis: 1, 0
- retinoate biosynthesis I: 1, 3
- DIBOA-glucoside biosynthesis: 1, 3
- D-xylose degradation VI: 1, 4
- L-arabinose degradation V: 1, 4
- phenylacetate degradation II (anaerobic): 1, 2
- penicillin G and penicillin V biosynthesis: 1, 2
- maltose degradation: 1, 2
- trehalose degradation III: 1, 2
- kojibiose degradation: 1, 2
- dTDP-D-beta-fucofuranose biosynthesis: 1, 1
- dTDP-3-acetamido-alpha-D-fucose biosynthesis: 1, 1
- dTDP-D-ravidosamine and dTDP-4-acetyl-D-ravidosamine biosynthesis: 1, 1
- dTDP-3-acetamido-3,6-dideoxy-alpha-D-glucose biosynthesis: 1, 1
- dTDP-alpha-D-mycaminose biosynthesis: 1, 1
- dTDP-4-O-demethyl-beta-L-noviose biosynthesis: 1, 1
- dTDP-L-daunosamine biosynthesis: 1, 1
- dTDP-sibirosamine biosynthesis: 1, 1
- dTDP-D-forosamine biosynthesis: 1, 1
- dTDP-D-olivose, dTDP-D-oliose and dTDP-D-mycarose biosynthesis: 1, 1
- dTDP-L-olivose biosynthesis: 1, 1
- dTDP-L-mycarose biosynthesis: 1, 1
- dTDP-L-megosamine biosynthesis: 1, 1
- dTDP-6-deoxy-alpha-D-allose biosynthesis: 1, 1
- dTDP-beta-L-4-epi-vancosamine biosynthesis: 1, 1
- dTDP-beta-L-digitoxose biosynthesis: 1, 1
- phenylmercury acetate degradation: 1, 1
- spermine biosynthesis: 1, 1
- D-arabinose degradation IV: 1, 2
- D-galactonate degradation: 1, 4
- 3-dehydroquinate biosynthesis I: 1, 1
- quinate degradation II: 1, 1
- gallate biosynthesis: 1, 1
- quinate degradation I: 1, 1
- L-arginine degradation VIII (arginine oxidase pathway): 1, 2
- L-arginine degradation XII: 1, 2
- galactitol degradation: 1, 3
- L-carnitine biosynthesis: 1, 1
- chondroitin sulfate degradation I (bacterial): 1, 2
- L-arginine degradation II (AST pathway): 1, 1
- 4-amino-2-methyl-5-diphosphomethylpyrimidine biosynthesis II: 1, 1
- UDP-N,N'-diacetylbacillosamine biosynthesis: 1, 1
- CMP-diacetamido-8-epilegionaminic acid biosynthesis: 1, 1
- di-trans,poly-cis-undecaprenyl phosphate biosynthesis: 1, 2
- sulfoacetaldehyde degradation I: 1, 2
- sulfolactate degradation II: 1, 2
- L-lyxose degradation: 1, 3
- L-ascorbate degradation I (bacterial, anaerobic): 1, 3
- L-ascorbate degradation II (bacterial, aerobic): 1, 3
- aminopropanol phosphate biosynthesis I: 1, 2
- pyridoxal 5'-phosphate biosynthesis II: 1, 2
- mycobactin biosynthesis: 1, 2
- fatty acid biosynthesis (plant mitochondria): 1, 2
- mupirocin biosynthesis: 1, 2
- bryostatin biosynthesis: 1, 2
- pederin biosynthesis: 1, 2
- PWY-8438: 1, 2
- L-glutamate biosynthesis V: 1, 1
- ammonia assimilation cycle II: 1, 1
- hydrogen oxidation II (aerobic, NAD): 1, 2
- hydrogen production II: 1, 2
- biotin biosynthesis from 8-amino-7-oxononanoate I: 1, 1
- biotin biosynthesis from 8-amino-7-oxononanoate II: 1, 1
- biotin biosynthesis from 8-amino-7-oxononanoate III: 1, 1
- PWY-8189: 1, 2
- PWY-8275: 1, 2
- PYR-ACCOA-FROX: 1, 2
- starch degradation IV: 1, 1
- queuosine biosynthesis: 1, 1
- queuosine biosynthesis III (queuosine salvage): 1, 1
- phospholipid remodeling (phosphatidylcholine, yeast): 1, 1
- diacylglycerol and triacylglycerol biosynthesis: 1, 1
- L-ascorbate biosynthesis I (L-galactose pathway): 1, 1
- cis-genanyl-CoA degradation: 1, 0
- D-glucarate degradation I: 1, 1
- 2-O-alpha-mannosyl-D-glycerate degradation: 1, 1
- pyruvate to cytochrome bo oxidase electron transfer: 1, 2
- pyruvate to cytochrome bd oxidase electron transfer: 1, 2
- acetoin degradation: 1, 1
- L-malate degradation I: 1, 2
- trans-4-hydroxy-L-proline degradation I: 1, 5
- hydrogen production I: 1, 4
- 5,6-dimethylbenzimidazole biosynthesis II (anaerobic): 1, 1
- PWY-8095: 1, 1
- PWY-8096: 1, 1
- PWY-8097: 1, 1
- NADP-RED-FD-NADH: 1, 1
- pyruvate fermentation to propanoate II (acrylate pathway): 1, 1
- NA-TRANSLOCATING-RNF: 1, 5
- (1,4)-beta-D-xylan degradation: 1, 2
- trehalose biosynthesis V: 1, 2

Biomass reaction Bacterial Gram-positive biomass reaction: 36.5027 H2O + 0.0051655 TPP + 41.3099 ATP + 0.0051655 NAD + 0.302882 L-Glutamate + 0.302882 L-Glutamine + 0.0051655 GSH + 0.0051655 NADP + 0.0434227 UTP + 0.0051655 FAD + 0.131708 L-Methionine + 0.0051655 S-Adenosyl-L-methionine + 0.0051655 CoA + 0.25153 L-Serine + 0.065235 GTP + 0.172124 L-Aspartate + 0.310489 L-Alanine + 0.37563 L-Lysine + 0.172124 L-Asparagine + 0.00729445 Sulfate + 0.0051655 Riboflavin + 0.224427 L-Arginine + 0.0401912 CTP + 0.063239 L-Tryptophan + 0.204457 L-Phenylalanine + 0.128855 L-Tyrosine + 0.0660919 L-Cysteine + 0.475006 Glycine + 0.0051655 Tetrahydrofolate + 0.216819 L-Threonine + 0.403208 L-Leucine + 0.0142772 dATP + 0.0051655 Putrescine + 0.0950963 L-Histidine + 0.357086 L-Valine + 0.186864 L-Proline + 0.0051655 10-Formyltetrahydrofolate + 0.0277901 dGTP + 0.0051655 Spermidine + 0.0142772 TTP + 0.313818 L-Isoleucine + 0.0277901 dCTP + 0.0051655 Calomide + 0.00189232 Bactoprenyl diphosphate + 0.00729445 Co2+ + 0.0051655 Pyridoxal phosphate + 0.0051655 Heme + 0.00729445 Mn2+ + 0.00729445 Zn2+ + 0.00729445 fe3 + 0.0051655 ACP + 0.00729445 Ca2+ + 0.00729445 Cu2+ + 0.00729445 Fe2+ + 0.00729445 K+ + 0.00729445 Cl- + 0.00729445 Mg + 0.00868943 phosphatidylethanolamine dioctadecanoyl + 0.00868943 Diisoheptadecanoylphosphatidylethanolamine + 0.00868943 Dianteisoheptadecanoylphosphatidylethanolamine + 0.0051655 5-Methyltetrahydrofolate + 0.0051655 Siroheme + 0.00868943 Phosphatidylglycerol dioctadecanoyl + 0.00868943 Stearoylcardiolipin (B. subtilis) + 0.00868943 Diisoheptadecanoylphosphatidylglycerol + 0.00868943 Isoheptadecanoylcardiolipin (B. subtilis) + 0.00868943 Dianteisoheptadecanoylphosphatidylglycerol + 0.00868943 Anteisoheptadecanoylcardiolipin (B. subtilis) + 0.00189232 tcam + 0.00189232 Peptidoglycan polymer (n subunits) + 0.00189232 glycerol teichoic acid (n=45), linked, unsubstituted + 0.00189232 glycerol teichoic acid (n=45), linked, D-ala substituted + 0.00189232 glycerol teichoic acid (n=45), linked, glucose substituted + 0.00189232 Stearoyllipoteichoic acid (n=24), linked, unsubstituted + 0.00189232 Isoheptadecanoyllipoteichoic acid (n=24), linked, unsubstituted + 0.00189232 Anteisoheptadecanoyllipoteichoic acid (n=24), linked, unsubstituted + 0.00189232 Stearoyllipoteichoic acid (n=24), linked, glucose substituted + 0.00189232 Isoheptadecanoyllipoteichoic acid (n=24), linked, glucose substituted + 0.00189232 Anteisoheptadecanoyllipoteichoic acid (n=24), linked, glucose substituted + 0.00189232 Stearoyllipoteichoic acid (n=24), linked, N-acetyl-D-glucosamine + 0.00189232 Isoheptadecanoyllipoteichoic acid (n=24), linked, N-acetyl-D-glucosamine + 0.00189232 Anteisoheptadecanoyllipoteichoic acid (n=24), linked, N-acetyl-D-glucosamine + 0.00189232 Stearoyllipoteichoic acid (n=24), linked, D-alanine substituted + 0.00189232 Isoheptadecanoyllipoteichoic acid (n=24), linked, D-alanine substituted + 0.00189232 Anteisoheptadecanoyllipoteichoic acid (n=24), linked, D-alanine substituted => 41.257 H+ + 41.257 ADP + 41.2497 Phosphate + 0.285899 PPi + 0.0051655 Dimethylbenzimidazole + 0.0051655 apo-ACP + 0.0051655 Cobinamide + 0.00756929 Peptidoglycan polymer (n-1 subunits) + Biomass